Cardiolipin Biosynthesis CL(8:0/10:0/i-14:0/i-21:0) (SMP0228420)

Organism: Homo sapiens
Category: Metabolite Pathway / Metabolic

Summary
Cardiolipin (CL) is an important component of the inner mitochondrial membrane where it constitutes about 20% of the total lipid composition. It is essential for the optimal function of numerous enzymes that are involved in mitochondrial energy metabolism (Wikipedia). Cardiolipin biosynthesis occurs mainly in the mitochondria, but there also exists an alternative synthesis route for CDP-diacylglycerol that takes place in the endoplasmic reticulum. This second route may supplement this pathway. All membrane-localized enzymes are coloured dark green in the image. First, dihydroxyacetone phosphate (or glycerone phosphate) from glycolysis is used by the cytosolic enzyme glycerol-3-phosphate dehydrogenase [NAD(+)] to synthesize sn-glycerol 3-phosphate. Second, the mitochondrial outer membrane enzyme glycerol-3-phosphate acyltransferase esterifies an acyl-group to the sn-1 position of sn-glycerol 3-phosphate to form 1-acyl-sn-glycerol 3-phosphate (lysophosphatidic acid or LPA). Third, the enzyme 1-acyl-sn-glycerol-3-phosphate acyltransferase converts LPA into phosphatidic acid (PA or 1,2-diacyl-sn-glycerol 3-phosphate) by esterifying an acyl-group to the sn-2 position of the glycerol backbone. PA is then transferred to the inner mitochondrial membrane to continue cardiolipin synthesis. Fourth, magnesium-dependent phosphatidate cytidylyltransferase catalyzes the conversion of PA into CDP-diacylglycerol. Fifth, CDP-diacylglycerol--glycerol-3-phosphate 3-phosphatidyltransferase synthesizes phosphatidylglycerophosphate (PGP). Sixth, phosphatidylglycerophosphatase and protein-tyrosine phosphatase dephosphorylates PGP to form phosphatidylglycerol (PG). Last, cardiolipin synthase catalyzes the synthesis of cardiolipin by transferring a phosphatidyl group from a second CDP-diacylglycerol to PG. It requires a divalent metal cation cofactor.

Reactions among these elements
1. Dihydroxyacetone phosphate + NADH => Glycerol 3-phosphate + NAD; enzyme: Glycerol-3-phosphate dehydrogenase [NAD(+)], cytoplasmic (GPD1)
2. Octanoyl-CoA + Glycerol 3-phosphate => Coenzyme A + LysoPA(8:0/0:0); enzyme: Glycerol-3-phosphate acyltransferase (GPAM)

Proteins
Glycerol-3-phosphate dehydrogenase [NAD(+)], cytoplasmic (GPD1, P21695); 1-Acyl-sn-glycerol-3-phosphate acyltransferase epsilon (AGPAT5, Q9NUQ2); Phosphatidate cytidylyltransferase 2 (CDS2, O95674); CDP-diacylglycerol--glycerol-3-phosphate 3-phosphatidyltransferase, mitochondrial (PGS1, Q32NB8); Phosphatidylglycerophosphatase and protein-tyrosine phosphatase 1 (PTPMT1, Q8WUK0); Cardiolipin synthase (CRLS1, Q9UJA2); Glycerol-3-phosphate acyltransferase

Genes in the diagram
GPAM

Metabolites
CDP-DG(i-14:0/i-21:0); Coenzyme A; Cytidine monophosphate; Cytidine triphosphate; Decanoyl-CoA; Dihydroxyacetone phosphate; Glycerol 3-phosphate; Hydrogen Ion; LysoPA(8:0/0:0); NAD; NADH; Octanoyl-CoA; PA(8:0/10:0); PG(16:0/16:0); Phosphate; Pyrophosphate; Water

References
PMID 16678169, PMID 21173190, PMID 22409430, PMID 16460752, PMID 24549054, PMID 7772607, PMID 14702039, PMID 17974005